One subsystem of Renz2020 - GEM of Human alveolar macrophage with SARS-CoV-2 (MSBIDynamics/HMPV-Host-VBOF), a genome-scale metabolic model of an organism or community that the file does not name: 5 reactions.
The model file names no subsystems; reactions are grouped by the subsystem or pathway that their identifiers have in BiGG, VMH, KEGG or MetaCyc, so a group may be only a fragment of its pathway.

1. Beta-glucuronidase, lysosomal
   H2O + Hyaluronan → D-Glucuronate + Hyaluronan degradation product 1  (lysosome)

2. Beta-N-acetylhexosaminidase, lysosomal
   H2O + Hyaluronan degradation product 1 → N-Acetyl-D-glucosamine + Hyaluronan biosynthesis, precursor 1  (lysosome)

3. Beta-glucuronidase, lysosomal
   2 H2O + Hyaluronan biosynthesis, precursor 1 → N-Acetyl-D-glucosamine + D-Glucuronate  (lysosome)

4. Hyaluronan synthase
   UDP-N-acetyl-D-glucosamine [cytoplasm] + UDP-D-glucuronate [cytoplasm] → 2 H+ [cytoplasm] + 2 UDP [cytoplasm] + Hyaluronan biosynthesis, precursor 1 [extracellular]

5. Hyaluronan synthase
   UDP-N-acetyl-D-glucosamine [cytoplasm] + UDP-D-glucuronate [cytoplasm] + Hyaluronan biosynthesis, precursor 1 [extracellular] → 2 H+ [cytoplasm] + 2 UDP [cytoplasm] + Hyaluronan [extracellular]

Subsystem: Hyaluronan metabolism